One subsystem of 326523.5 (emmamglass/ProbioticsAndWomensHealth), a genome-scale metabolic model of Neisseria zoodegmatis: 13 reactions and 18 genes.
The model file names no subsystems; reactions are grouped by the subsystem or pathway that their identifiers have in BiGG, VMH, KEGG or MetaCyc, so a group may be only a fragment of its pathway.
Gene identifiers with a prefix, such as koa:H3L93_07785, appear to be sequence matches in KEGG and can belong to other species.

reaction | equation | compartment | EC | gene rule | PMID
chitobiose N-acetylglucosaminohydrolase | Chitobiose + H2O ⇌ 2 N-Acetyl-beta-D-glucosamine | cytosol | 3.2.1.52 | koa:H3L93_07785 or nzo:SAMEA4504057_1839 or nzo:SAMEA4504057_2195 or gdj:Gdia_1396 | -
CDP-4-dehydro-3,6-dideoxy-D-glucose:NAD+ 3-oxydoreductase | CDP-4-dehydro-3,6-dideoxy-D-glucose + H2O + NAD ⇌ CDP-4-dehydro-6-deoxy-D-glucose + NADH + H+ | cytosol | 1.17.1.1 | amih:CO731_01603 or nzo:SAMEA4504057_1599 or cpi:Cpin_0410 or nmv:NITMOv2_0588 or xyk:GT347_11680 | -
CDP-4-dehydro-3,6-dideoxy-D-glucose:NADP+ 3-oxydoreductase | H2O + NADP + CDP-4-dehydro-3,6-dideoxy-D-glucose ⇌ NADPH + H+ + CDP-4-dehydro-6-deoxy-D-glucose | cytosol | 1.17.1.1 | amih:CO731_01603 or nzo:SAMEA4504057_1599 or cpi:Cpin_0410 or nmv:NITMOv2_0588 or xyk:GT347_11680 | -
UDP-N-acetylmuramate:NADP+ oxidoreductase | NADP + UDP-MurNAc ⇌ UDP-N-acetylglucosamine enolpyruvate + NADPH + H+ | cytosol | 1.1.1.158, 1.3.1.98 | nzo:SAMEA4504057_1145 | -
UDP-N-acetylmuramate:NADP+ oxidoreductase | UDP-MurNAc + NAD ⇌ NADH + H+ + UDP-N-acetylglucosamine enolpyruvate | cytosol | 1.1.1.158, 1.3.1.98 | nzo:SAMEA4504057_1145 | -
Phosphoglucosamine Mutase | D-Glucosamine phosphate ⇌ D-Glucosamine1-phosphate | cytosol | 5.4.2.10 | nzo:SAMEA4504057_1501 | -
Glucosamine-1-Phosphate N-Acetyltransferase | D-Glucosamine1-phosphate + Acetyl-CoA → CoA + H+ + N-Acetyl-D-glucosamine1-phosphate | cytosol | 2.3.1.157 | nzo:SAMEA4504057_0258 | -
Udp-N-Acetylglucosamine Diphosphorylase | N-Acetyl-D-glucosamine1-phosphate + UTP ⇌ PPi + UDP-N-acetylglucosamine | cytosol | 2.7.7.23 | nzo:SAMEA4504057_0258 | -
Udp-N-Acetylglucosamine Hydro-Lyase (Inverting; Udp-2-Acetamido-2,6-Dideoxy-Beta-L-Arabino-Hexos-4-Ulose-Forming) | UDP-N-acetylglucosamine → UDP-2-acetamido-2,6-dideoxy-beta-L-arabino-4-hexulose + H2O | cytosol | 4.2.1.115 | mib:UY43_C0001G0711 | -
UDP-N-acetyl-D-glucosamine 2-epimerase | UDP-N-acetylglucosamine ⇌ UDP-N-acetyl-D-mannosamine | cytosol | 5.1.3.14 | nzo:SAMEA4504057_2342 | -
UDP-N-acetyl-D-mannosamine:NAD+ 1-oxidoreductase | H2O + 2 NAD + UDP-N-acetyl-D-mannosamine ⇌ UDP-N-acetyl-D-mannosaminouronate + 2 NADH + 3 H+ | cytosol | 1.1.1.-, 1.1.1.336 | nzo:SAMEA4504057_2343 | -
Phosphoenolpyruvate:Udp-N-Acetyl-D-Glucosamine 1-Carboxyvinyl-Transferase | UDP-N-acetylglucosamine + Phosphoenolpyruvate → UDP-N-acetylglucosamine enolpyruvate + Phosphate | cytosol | 2.5.1.7 | mpli:E1742_16830 or nzo:SAMEA4504057_0288 | -
UDP-N-acetyl-D-glucosamine:NAD+ 6-oxidoreductase | H2O + 2 NAD + UDP-N-acetylglucosamine ⇌ UDP-N-acetyl-D-glucosaminouronate + 2 NADH + 3 H+ | cytosol | 1.1.1.136 | nzo:SAMEA4504057_0082 | -

Subsystem: Amino sugar and nucleotide sugar metabolism